SRR9219826.asm1 (Gibbons-Lab/2021_microbiome_course_data): genome-scale metabolic model of an organism or community that the file does not name
File SRR9219826.asm1.xml.gz in the GitHub repository Gibbons-Lab/2021_microbiome_course_data.
Description: This model was built with CarveMe version 1.5.1

The model has 2206 reactions, 1428 metabolites and 556 genes. Metabolites by compartment: cytosol 948, extracellular space 249, periplasm 231.
The model file names no subsystems; reactions are grouped by the subsystem or pathway that their identifiers have in BiGG, VMH, KEGG or MetaCyc, so a group may be only a fragment of its pathway.

Subsystems (reactions, genes):
- Exchange and demand reactions: 248, 0
- Transport, Inner Membrane: 200, 96
- Transport: 162, 129
- Cofactor and Prosthetic Group Biosynthesis: 98, 68
- Alternate Carbon Metabolism: 97, 73
- Nucleotide Salvage Pathway: 92, 43
- Glycerophospholipid metabolism: 88, 8
- PHAs Metabolism: 82, 2
- Transport, Outer Membrane Porin: 80, 1
- Fatty Acid Metabolism: 59, 11
- Cell Envelope Biosynthesis: 49, 24
- Transport, extracellular: 47, 28
- Reactions with no subsystem: 45, 29
- Amino Acid Metabolism: 43, 24
- Inorganic Ion Transport and Metabolism: 43, 39
- Membrane Lipid Metabolism: 33, 5
- Arginine and proline metabolism: 30, 20
- Purine and Pyrimidine Biosynthesis: 28, 31
- Methionine Metabolism: 27, 15
- Glycolysis / Gluconeogenesis: 26, 27
- Transport, Outer Membrane: 24, 0
- Murein Recycling: 22, 9
- Valine, leucine, and isoleucine metabolism: 20, 15
- Tyrosine, Tryptophan, and Phenylalanine Metabolism: 20, 25
- Amino acids and related molecules: 18, 11
- Threonine and Lysine Metabolism: 16, 20
- Cofactor and Prosthetic Group Metabolism: 16, 16
- Nucleotide Metabolism: 15, 13
- Histidine metabolism: 14, 11
- Pentose phosphate pathway: 14, 14
- Cysteine Metabolism: 13, 13
- Butanoate metabolism: 13, 10
- Pyruvate metabolism: 12, 13
- Citric Acid Cycle: 12, 14
- ATP-driven transport: 12, 16
- Folate Metabolism: 12, 11
- Purine metabolism: 11, 8
- Glycine and Serine Metabolism: 11, 15
- Oxidative Phosphorylation: 11, 15
- Starch and sucrose metabolism: 11, 10
- Alternate Carbon and Nitrogen source, Amines and Polyamines Metabolism: 11, 2
- Xenobiotic tolerance: 10, 1
- Glycine, serine and threonine metabolism: 8, 6
- Polyprenyl Metabolism: 8, 3
- Metabolite Repair: 8, 2
- Alternate Carbon, Levulinate Metabolism: 7, 1
- Carbohydrates and related molecules: 7, 6
- Fatty acid activation: 7, 6
- Lipid Metabolism: 7, 3
- Glutamate metabolism: 7, 13
- Fructose and mannose metabolism: 6, 4
- Pentose and glucuronate interconversions: 6, 3
- Murein Biosynthesis: 6, 4
- Transport of unknown mechanism: 6, 0
- Nitrogen metabolism: 6, 4
- Secondary transporters: 6, 3
- Valine, leucine and isoleucine degradation: 6, 3
- Iron uptake and metabolism: 6, 2
- Transport, ABC system: 5, 11
- Thiamine metabolism: 5, 4
- Alanine and Aspartate Metabolism: 5, 11
- Aromatic Compound degradation: 5, 3
- Folate biosynthesis: 5, 3
- Aromatic Compounds Degradation, B Ketoadipate pathway: 4, 1
- Lysine metabolism: 4, 3
- Fatty Acid Degradation: 4, 7
- Redox Metabolism: 4, 5
- Methylglyoxal Metabolism: 4, 6
- Pyrimidine metabolism: 4, 3
- Glyoxylate and dicarboxylate metabolism: 4, 3
- Glyoxylate Metabolism: 4, 3
- Sterol Biosynthesis: 4, 1
- Fatty acid synthesis: 4, 1
- Xylan Metabolism: 4, 2
- Vitamins and Cofactor Biosynthesis: 4, 2
- Central Metabolism: 3, 3
- Amino acid metabolism: Valine, Leucine and Isoleucine biosynthesis: 3, 3
- Riboflavin metabolism: 3, 3
- Purine metabolism (De novo): 3, 4
- Sulfur metabolism: 3, 0
- Transport, solvent extrusion: 3, 2
- Energy Production and Conversion: 3, 1
- PEP-dependent transporter: 3, 2
- Galactose metabolism: 3, 2
- Lipids: 3, 2
- Inositol phosphate metabolism: 3, 2
- Anaplerotic Reactions: 3, 4
- Nucleotides and nucleic acids: 3, 2
- Cell Wall/Membrane/Envelope Metabolism: 3, 2
- Benzoate degradation: 2, 1
- Selenoamino acid metabolism: 2, 2
- Lysine biosynthesis: 2, 2
- Nucleotides: 2, 1
- Stickland Reaction: 2, 2
- Other Amino Acid Metabolism: 2, 3
- Alternate Carbon and Nitrogen source, D Amino acids Metabolism: 2, 0
- One carbon pool by folate: 2, 2
- NAD Metabolism: 2, 2
- Cholesterol metabolism: 2, 2
- Lysine degradation: 2, 0
- Glucan Metabolism: 2, 2
- Mannan Metabolism: 2, 0
- Terpenoid backbone biosynthesis: 2, 1
- Channel-type facilitator: 2, 1
- Biomass and maintenance functions: 2, 1
- TCA cycle: 2, 3
- Vitamin B6 metabolism: 2, 1
- Inorganic polyphosphates metabolism: 2, 1
- Pantothenate and CoA biosynthesis: 1, 0
- Aminosugars metabolism: 1, 1
- Alternate Carbon, Butanediol Metabolism: 1, 1
- Coenzymes and prosthetic groups: 1, 1
- Amino acid metabolism: Cysteine and Methionine metabolism: 1, 2
- IMP Biosynthesis: 1, 2
- Glycerolipid metabolism: 1, 3
- Phenylalanine, tyrosine and tryptophan biosynthesis: 1, 2
- Cofactor and Prosthetic Group Biosynthesis, Pantothenate and CoA Biosynthesis: 1, 1
- Alanine, aspartate and glutamate metabolism: 1, 1
- Cell Envelope Biosynthesis, Cellulose Metabolism: 1, 1
- Other function: 1, 1
- Carbon metabolism: 1, 0
- Heavy Metal Tolerance: 1, 1
- Membrane bioenergetics: 1, 1
- Pyrimidine catabolism: 1, 1
- Methionine Salvage: 1, 0
- Alternate Carbon, Ascorbate and Aldarate Metabolism: 1, 0
- Glutathione metabolism: 1, 1
- Hydrogen production: 1, 0
- Phenylacetyl-CoA pathway: 1, 1
- Sulfite metabolism: 1, 0
- Citrate cycle (TCA cycle): 1, 1
- Fatty acid elongation: 1, 1
- L-alpha-aminoadipic acid (L-AAA) biosynthesis: 1, 0
- Laminarine Metabolism: 1, 2
- Alternate Carbon: 1, 1
- Cofactor biosynthesis: Folate biosynthesis: 1, 1
- Nicotinate and nicotinamide metabolism: 1, 1
- Other: 1, 0
- NO3 transport: 1, 0
- Nitrite metabolism: 1, 1
- Ubiquinone and other terpenoid-quinone biosynthesis: 1, 0
- ORN transport: 1, 1
- Glycolysis: 1, 0
- Phenylalanine metabolism: 1, 0
- Aromatic Compounds Degradation, Phenylacetyl CoA Catabolom: 1, 0
- Pyruvate metabolism/TCA Reactions: 1, 1
- Calvin cycle/Pentose phosphate pathway: 1, 1
- Propanoate metabolism: 1, 2
- CoA Biosynthesis: 1, 1
- Translation: 1, 2
- Raffinose Metabolism: 1, 1
- Alternate Carbon source: 1, 1
- Carbohydrate Metabolism: 1, 1
- Oxidoreduction of electron transfer metabolites: 1, 1
- Phosphate and sulfur: 1, 0
- Thiamin Biosynthesis: 1, 1
- Tryptophan metabolism: 1, 4
- Aminosugar metabolism: 1, 1
- Peptidoglycan Metabolism: 1, 1

Biomass reaction Biomass reaction: 0.000223 10-Formyltetrahydrofolate + 0.513689 L-Alanine + 0.000223 S-Adenosyl-L-methionine + 0.295792 L-Arginine + 0.241055 L-Asparagine + 0.241055 L-Aspartate + 54.1248 ATP + 0.005205 Calcium + 0.005205 Chloride + 0.000576 Coenzyme A + 0.0001 Co2+ + 0.133508 CTP + 0.000709 Copper + 0.09158 L-Cysteine + 0.026166 DATP + 0.027017 DCTP + 0.027017 DGTP + 0.026166 DTTP + 0.000223 Flavin adenine dinucleotide oxidized + 0.006715 Fe2+ + 0.007808 Iron (Fe3+) + 0.26316 L-Glutamine + 0.26316 L-Glutamate + 0.612638 Glycine + 0.215096 GTP + 48.6015 H2O + 0.094738 L-Histidine + 0.290529 L-Isoleucine + 0.195193 Potassium + 0.450531 L-Leucine + 0.343161 L-Lysine + 0.153686 L-Methionine + 0.008675 Magnesium + 0.000223 5,10-Methylenetetrahydrofolate + 0.000691 Manganese + 0.0001 Menaquinol 8 + 0.001831 Nicotinamide adenine dinucleotide + 0.000447 Nicotinamide adenine dinucleotide phosphate + 0.185265 L-Phenylalanine + 0.221055 L-Proline + 0.000223 Pyridoxal 5'-phosphate + 0.000223 Riboflavin C17H20N4O6 + 0.215792 L-Serine + 0.004338 Sulfate + 0.000223 5,6,7,8-Tetrahydrofolate + 0.000223 Thiamine diphosphate + 0.253687 L-Threonine + 0.056843 L-Tryptophan + 0.137896 L-Tyrosine + 0.1 Undecaprenyl-diphospho-N-acetylmuramoyl-(N-acetylglucosamine)-L-ala-D-glu-meso-2,6-diaminopimeloyl-D-ala-D-ala + 0.144104 UTP + 0.423162 L-Valine + 0.000341 Zinc => 53.95 ADP + 53.95 H+ + 53.9457 Phosphate + 0.773903 Diphosphate